One subsystem of ModelinRefCondition_dna5mtc (SystemsBioinformatics/cbmpy), a genome-scale metabolic model of an organism or community that the file does not name: 17 reactions.
The model file names no subsystems; reactions are grouped by the subsystem or pathway that their identifiers have in BiGG, VMH, KEGG or MetaCyc, so a group may be only a fragment of its pathway.

reaction | equation | compartment | EC | gene rule | PMID
CTP synthase (glutamine) | ATP + H2O + L-Glutamine + UTP -> ADP + 2 H+ + Phosphate + L-Glutamate + CTP | cytosol | 6.3.4.2 | - | -
aspartate carbamoyltransferase | L-Aspartate + Carbamoyl phosphate -> H+ + Phosphate + N-Carbamoyl-L-aspartate | cytosol | 2.1.3.2 | - | -
dihydroorotase | H2O + (S)-Dihydroorotate <-> H+ + N-Carbamoyl-L-aspartate | cytosol | 3.5.2.3 | - | -
adenylosuccinate lyase | (S)-2-[5-Amino-1-(5-phospho-D-ribosyl)imidazole-4-carboxamido]succinate <-> 5-Amino-1-(5-Phospho-D-ribosyl)imidazole-4-carboxamide + Fumarate | cytosol | 4.3.2.2 | - | -
phosphoribosylaminoimidazolecarboxamide formyltransferase | 5-Amino-1-(5-Phospho-D-ribosyl)imidazole-4-carboxamide + 10-Formyltetrahydrofolate <-> 5-Formamido-1-(5-phospho-D-ribosyl)imidazole-4-carboxamide + 5,6,7,8-Tetrahydrofolate | cytosol | 2.1.2.3 | - | -
IMP cyclohydrolase | H2O + IMP <-> 5-Formamido-1-(5-phospho-D-ribosyl)imidazole-4-carboxamide | cytosol | 2.1.2.3, 3.5.4.10 | - | -
phosphoribosylglycinamide formyltransferase | 10-Formyltetrahydrofolate + N1-(5-Phospho-D-ribosyl)glycinamide <-> H+ + 5,6,7,8-Tetrahydrofolate + N2-Formyl-N1-(5-phospho-D-ribosyl)glycinamide | cytosol | 2.1.2.2 | - | -
phosphoribosylformylglycinamidine synthase | ATP + H2O + L-Glutamine + N2-Formyl-N1-(5-phospho-D-ribosyl)glycinamide -> ADP + H+ + Phosphate + L-Glutamate + 2-(Formamido)-N1-(5-phospho-D-ribosyl)acetamidine | cytosol | 6.3.5.3 | - | -
phosphoribosylaminoimidazole synthase | ATP + 2-(Formamido)-N1-(5-phospho-D-ribosyl)acetamidine -> ADP + 2 H+ + Phosphate + 5-amino-1-(5-phospho-D-ribosyl)imidazole | cytosol | 6.3.3.1 | - | -
adenylsuccinate lyase | N6-(1,2-Dicarboxyethyl)-AMP <-> AMP + Fumarate | cytosol | 4.3.2.2 | - | -
IMP dehydrogenase | Nicotinamide adenine dinucleotide + H2O + IMP -> H+ + Nicotinamide adenine dinucleotide - reduced + Xanthosine 5'-phosphate | cytosol | 1.1.1.205 | - | -
GMP synthase | ATP + Ammonium + Xanthosine 5'-phosphate -> 2 H+ + Diphosphate + AMP + GMP | cytosol | 6.3.5.2 | - | -
GMP synthase | ATP + H2O + L-Glutamine + Xanthosine 5'-phosphate -> 2 H+ + Diphosphate + L-Glutamate + AMP + GMP | cytosol | 6.3.5.2 | - | -
adenylosuccinate synthase | GTP + L-Aspartate + IMP -> 2 H+ + Phosphate + N6-(1,2-Dicarboxyethyl)-AMP + GDP | cytosol | 6.3.4.4 | - | -
orotidine-5'-phosphate decarboxylase | H+ + Orotidine 5'-phosphate -> CO2 + UMP | cytosol | 4.1.1.23 | - | -
orotate phosphoribosyltransferase | Diphosphate + Orotidine 5'-phosphate <-> 5-Phospho-alpha-D-ribose 1-diphosphate + Orotate | cytosol | 2.4.2.10 | - | -
glutamine phosphoribosyldiphosphate amidotransferase | H2O + L-Glutamine + 5-Phospho-alpha-D-ribose 1-diphosphate -> Diphosphate + L-Glutamate + 5-Phospho-beta-D-ribosylamine | cytosol | 2.4.2.14 | - | -

Subsystem: Purine and Pyrimidine Biosynthesis